One subsystem of Path2Models BMID000000141396, a genome-scale metabolic model of Liberibacter asiaticus (strain psy62): 42 reactions and 14 genes.
The model assigns no subsystems; reactions are grouped by the KEGG pathway of their KEGG reaction, so a group may be only a fragment of its pathway. Arrows are two-way because the pipeline did not curate directions.

reaction | equation | compartment | EC | gene rule | PMID
R07765 | H(+) + NADH(2-) + (2E)-Octadecenoyl-[acp] <-> Octadecanoyl-[acyl-carrier protein] + NAD(+) | intracellular | 1.3.1.93 | CLIBASIA_01735 or CLIBASIA_05365 | -
Hexadecanoyl-[acyl-carrier protein]:malonyl-CoA C-acyltransferase(decarboxylating, oxoacyl- and enoyl-reducing) | H(+) + NADH(2-) + trans-Hexadec-2-enoyl-[acp] <-> NAD(+) + palmitoyl-[acyl-carrier protein] | intracellular | 1.3.1.9, 2.3.1.86 | CLIBASIA_01735 or CLIBASIA_05365 | -
R07762 | CO(2) + 3-Oxostearoyl-[acp] + holo-[acyl-carrier protein] <-> carboxyacetyl-[acyl-carrier protein] + palmitoyl-[acyl-carrier protein] | intracellular | 2.3.1.179, 2.3.1.199, 2.3.1.41 | CLIBASIA_02100 or CLIBASIA_01730 | -
Hexadecanoyl-[acyl-carrier protein:malonyl-CoA C-acyltransferase(decarboxylating, oxoacyl- and enoyl-reducing and thioester-hydrolysing) | H(+) + trans-Hexadec-2-enoyl-[acp] + NADPH <-> NADP(+) + palmitoyl-[acyl-carrier protein] | intracellular | 1.3.1.10, 2.3.1.85 | CLIBASIA_01735 or CLIBASIA_05365 | -
R07763 | H(+) + 3-Oxostearoyl-[acp] + NADPH <-> 3-Hydroxyoctadecanoyl-[acp] + NADP(+) | intracellular | 1.1.1.100 | CLIBASIA_02110 | -
R07764 | H2O + (2E)-Octadecenoyl-[acp] <-> 3-Hydroxyoctadecanoyl-[acp] | intracellular | 4.2.1.134 | CLIBASIA_03305 | -
(3R)-3-Hydroxypalmitoyl-[acyl-carrier-protein]:NADP+ oxidoreductase | H(+) + 3-oxopalmitoyl-[acyl-carrier protein] + NADPH <-> (3R)-3-Hydroxypalmitoyl-[acyl-carrier protein] + NADP(+) | intracellular | 1.1.1.100, 2.3.1.85, 2.3.1.86 | CLIBASIA_02110 | -
(3R)-3-Hydroxypalmitoyl-[acyl-carrier-protein] hydro-lyase | H2O + trans-Hexadec-2-enoyl-[acp] <-> (3R)-3-Hydroxypalmitoyl-[acyl-carrier protein] | intracellular | 2.3.1.85, 2.3.1.86, 4.2.1.59, 4.2.1.61 | CLIBASIA_01725 or CLIBASIA_03305 | -
(3R)-3-Hydroxytetradecanoyl-[acyl-carrier-protein]:NADP+ oxidoreductase | H(+) + 3-Oxotetradecanoyl-[acp] + NADPH <-> (3R)-3-Hydroxytetradecanoyl-[acyl-carrier protein] + NADP(+) | intracellular | 1.1.1.100, 2.3.1.85, 2.3.1.86 | CLIBASIA_02110 | -
(3R)-3-Hydroxypalmitoyl-[acyl-carrier-protein] hydro-lyase | H2O + trans-Tetradec-2-enoyl-[acp] <-> (3R)-3-Hydroxytetradecanoyl-[acyl-carrier protein] | intracellular | 2.3.1.85, 2.3.1.86, 4.2.1.59, 4.2.1.61 | CLIBASIA_01725 or CLIBASIA_03305 | -
(3R)-3-Hydroxydodecanoyl-[acyl-carrier-protein]:NADP+ oxidoreductase | H(+) + 3-Oxododecanoyl-[acp] + NADPH <-> (R)-3-Hydroxydodecanoyl-[acp] + NADP(+) | intracellular | 1.1.1.100, 2.3.1.85, 2.3.1.86 | CLIBASIA_02110 | -
(3R)-3-Hydroxybutanoyl-[acyl-carrier-protein] hydro-lyase | H2O + trans-Dodec-2-enoyl-[acp] <-> (R)-3-Hydroxydodecanoyl-[acp] | intracellular | 2.3.1.85, 2.3.1.86, 4.2.1.58, 4.2.1.59, 4.2.1.60, 4.2.1.61 | CLIBASIA_01725 or CLIBASIA_03305 | -
(3R)-3-Hydroxydecanoyl-[acyl-carrier-protein]:NADP+ oxidoreductase | H(+) + 3-Oxodecanoyl-[acp] + NADPH <-> (3R)-3-Hydroxydecanoyl-[acyl-carrier protein] + NADP(+) | intracellular | 1.1.1.100, 2.3.1.85, 2.3.1.86 | CLIBASIA_02110 | -
(3R)-3-Hydroxybutanoyl-[acyl-carrier-protein] hydro-lyase | H2O + trans-Dec-2-enoyl-[acp] <-> (3R)-3-Hydroxydecanoyl-[acyl-carrier protein] | intracellular | 2.3.1.85, 2.3.1.86, 4.2.1.58, 4.2.1.59, 4.2.1.60, 4.2.1.61 | CLIBASIA_01725 or CLIBASIA_03305 | -
(3R)-3-Hydroxyoctanoyl-[acyl-carrier-protein]:NADP+ oxidoreductase | H(+) + 3-Oxooctanoyl-[acp] + NADPH <-> (3R)-3-Hydroxyoctanoyl-[acyl-carrier protein] + NADP(+) | intracellular | 1.1.1.100, 2.3.1.85, 2.3.1.86 | CLIBASIA_02110 | -
(3R)-3-Hydroxybutanoyl-[acyl-carrier-protein] hydro-lyase | H2O + trans-Oct-2-enoyl-[acp] <-> (3R)-3-Hydroxyoctanoyl-[acyl-carrier protein] | intracellular | 2.3.1.85, 2.3.1.86, 4.2.1.58, 4.2.1.59, 4.2.1.61 | CLIBASIA_01725 or CLIBASIA_03305 | -
(3R)-3-Hydroxyhexanoyl-[acyl-carrier-protein]:NADP+ oxidoreductase | H(+) + 3-Oxohexanoyl-[acp] + NADPH <-> (R)-3-Hydroxyhexanoyl-[acp] + NADP(+) | intracellular | 1.1.1.100, 2.3.1.85, 2.3.1.86 | CLIBASIA_02110 | -
(3R)-3-Hydroxybutanoyl-[acyl-carrier-protein] hydro-lyase | H2O + trans-Hex-2-enoyl-[acp] <-> (R)-3-Hydroxyhexanoyl-[acp] | intracellular | 2.3.1.85, 2.3.1.86, 4.2.1.58, 4.2.1.59 | CLIBASIA_01725 or CLIBASIA_03305 | -
(3R)-3-Hydroxybutanoyl-[acyl-carrier protein]:NADP+ oxidoreductase | H(+) + acetoacetyl-[acyl-carrier protein] + NADPH <-> NADP(+) + (3R)-3-Hydroxybutanoyl-[acyl-carrier protein] | intracellular | 1.1.1.100, 2.3.1.85, 2.3.1.86 | CLIBASIA_02110 | -
(3R)-3-Hydroxybutanoyl-[acyl-carrier-protein] hydro-lyase | H2O + But-2-enoyl-[acyl-carrier protein] <-> (3R)-3-Hydroxybutanoyl-[acyl-carrier protein] | intracellular | 4.2.1.58, 4.2.1.59 | CLIBASIA_01725 or CLIBASIA_03305 | -
Tetradecanoyl-[acyl-carrier protein]:malonyl-CoA C-acyltransferase(decarboxylating, oxoacyl- and enoyl-reducing and thioester-hydrolysing) | H(+) + trans-Tetradec-2-enoyl-[acp] + NADPH <-> NADP(+) + myristoyl-[acyl-carrier protein] | intracellular | 1.3.1.10, 2.3.1.85 | CLIBASIA_01735 or CLIBASIA_05365 | -
Tetradecanoyl-[acyl-carrier protein]:malonyl-[acyl-carrier-protein] C-acyltransferase (decarboxylating) | CO(2) + 3-oxopalmitoyl-[acyl-carrier protein] + holo-[acyl-carrier protein] <-> carboxyacetyl-[acyl-carrier protein] + myristoyl-[acyl-carrier protein] | intracellular | 2.3.1.179, 2.3.1.180, 2.3.1.41, 2.3.1.85, 2.3.1.86 | CLIBASIA_02100 or CLIBASIA_01730 | -
Acyl-[acyl-carrier-protein]:malonyl-[acyl-carrier-protein] C-acyltransferase (decarboxylating) | acetyl-[acyl-carrier protein] + carboxyacetyl-[acyl-carrier protein] <-> acetoacetyl-[acyl-carrier protein] + CO(2) + holo-[acyl-carrier protein] | intracellular | 2.3.1.179, 2.3.1.180, 2.3.1.41, 2.3.1.85, 2.3.1.86 | CLIBASIA_01880 or CLIBASIA_01920 or CLIBASIA_01730 or CLIBASIA_02100 | -
acetyl-CoA:[acyl-carrier-protein] S-acetyltransferase | CoA + acetyl-[acyl-carrier protein] <-> acetyl-CoA(4-) + holo-[acyl-carrier protein] | intracellular | 2.3.1.179, 2.3.1.180, 2.3.1.38, 2.3.1.41, 2.3.1.85, 2.3.1.86 | CLIBASIA_01880 or CLIBASIA_01920 | -
dodecanoyl-[acyl-carrier-protein]:malonyl-[acyl-carrier-protein] C-acyltransferase (decarboxylating) | CO(2) + 3-Oxotetradecanoyl-[acp] + holo-[acyl-carrier protein] <-> carboxyacetyl-[acyl-carrier protein] + a dodecanoyl-[acp] | intracellular | 2.3.1.179, 2.3.1.180, 2.3.1.41, 2.3.1.85, 2.3.1.86 | CLIBASIA_02100 or CLIBASIA_01730 | -
Dodecanoyl-[acyl-carrier protein]:malonyl-CoA C-acyltransferase(decarboxylating, oxoacyl- and enoyl-reducing) | H(+) + NADH(2-) + trans-Dodec-2-enoyl-[acp] <-> a dodecanoyl-[acp] + NAD(+) | intracellular | 1.3.1.9, 2.3.1.86 | CLIBASIA_01735 or CLIBASIA_05365 | -
Dodecanoyl-[acyl-carrier protein]: malonyl-CoA C-acyltransferase(decarboxylating, oxoacyl- and enoyl-reducing and thioester-hydrolysing) | H(+) + trans-Dodec-2-enoyl-[acp] + NADPH <-> NADP(+) + a dodecanoyl-[acp] | intracellular | 1.3.1.10, 2.3.1.85 | CLIBASIA_01735 or CLIBASIA_05365 | -
Decanoyl-[acyl-carrier protein]:malonyl-CoA C-acyltransferase(decarboxylating, oxoacyl- and enoyl-reducing and thioester-hydrolysing) | H(+) + trans-Dec-2-enoyl-[acp] + NADPH <-> decanoyl-[acyl-carrier protein] + NADP(+) | intracellular | 1.3.1.10, 2.3.1.85 | CLIBASIA_01735 or CLIBASIA_05365 | -
Decanoyl-[acyl-carrier protein]:malonyl-[acyl-carrier-protein] C-acyltransferase (decarboxylating) | CO(2) + 3-Oxododecanoyl-[acp] + holo-[acyl-carrier protein] <-> decanoyl-[acyl-carrier protein] + carboxyacetyl-[acyl-carrier protein] | intracellular | 2.3.1.179, 2.3.1.180, 2.3.1.41, 2.3.1.85, 2.3.1.86 | CLIBASIA_02100 or CLIBASIA_01730 | -
Decanoyl-[acyl-carrier protein]:malonyl-CoA C-acyltransferase(decarboxylating, oxoacyl- and enoyl-reducing) | H(+) + NADH(2-) + trans-Dec-2-enoyl-[acp] <-> decanoyl-[acyl-carrier protein] + NAD(+) | intracellular | 1.3.1.9, 2.3.1.86 | CLIBASIA_01735 or CLIBASIA_05365 | -
Tetradecanoyl-[acyl-carrier protein]:malonyl-CoA C-acyltransferase(decarboxylating, oxoacyl- and enoyl-reducing) | H(+) + NADH(2-) + trans-Tetradec-2-enoyl-[acp] <-> myristoyl-[acyl-carrier protein] + NAD(+) | intracellular | 1.3.1.9, 2.3.1.86 | CLIBASIA_01735 or CLIBASIA_05365 | -
Octanoyl-[acyl-carrier protein]:malonyl-CoA C-acyltransferase(decarboxylating, oxoacyl- and enoyl-reducing) | H(+) + NADH(2-) + trans-Oct-2-enoyl-[acp] <-> NAD(+) + octanoyl-[acyl-carrier protein] | intracellular | 1.3.1.9, 2.3.1.86 | CLIBASIA_01735 or CLIBASIA_05365 | -
Hexanoyl-[acyl-carrier protein]:malonyl-CoA C-acyltransferase(decarboxylating, oxoacyl- and enoyl-reducing) | H(+) + NADH(2-) + trans-Hex-2-enoyl-[acp] <-> Hexanoyl-[acp] + NAD(+) | intracellular | 1.3.1.9, 2.3.1.86 | CLIBASIA_01735 or CLIBASIA_05365 | -
hexanoyl-[acyl-carrier protein]:malonyl-[acyl-carrier-protein] C-acyltransferase (decarboxylating) | CO(2) + 3-Oxooctanoyl-[acp] + holo-[acyl-carrier protein] <-> carboxyacetyl-[acyl-carrier protein] + Hexanoyl-[acp] | intracellular | 2.3.1.179, 2.3.1.180, 2.3.1.41, 2.3.1.85, 2.3.1.86 | CLIBASIA_02100 or CLIBASIA_01730 | -
Hexanoyl-[acyl-carrier protein]:oxoacyl- and enoyl-reducing and thioester-hydrolysing) | H(+) + trans-Hex-2-enoyl-[acp] + NADPH <-> Hexanoyl-[acp] + NADP(+) | intracellular | 1.3.1.10, 2.3.1.85 | CLIBASIA_01735 or CLIBASIA_05365 | -
Octanoyl-[acyl-carrier protein]:malonyl-CoA C-acyltransferase(decarboxylating, oxoacyl- and enoyl-reducing and thioester-hydrolysing) | H(+) + trans-Oct-2-enoyl-[acp] + NADPH <-> NADP(+) + octanoyl-[acyl-carrier protein] | intracellular | 1.3.1.10, 2.3.1.85 | CLIBASIA_01735 or CLIBASIA_05365 | -
Butyryl-[acyl-carrier protein]:malonyl-CoA C-acyltransferase(decarboxylating, oxoacyl- and enoyl-reducing and thioester-hydrolysing) | H(+) + But-2-enoyl-[acyl-carrier protein] + NADPH <-> Butyryl-[acp] + NADP(+) | intracellular | 1.3.1.10 | CLIBASIA_01735 or CLIBASIA_05365 | -
butyryl-[acyl-carrier protein]:malonyl-[acyl-carrier-protein] C-acyltransferase (decarboxylating) | CO(2) + 3-Oxohexanoyl-[acp] + holo-[acyl-carrier protein] <-> carboxyacetyl-[acyl-carrier protein] + Butyryl-[acp] | intracellular | 2.3.1.179, 2.3.1.180, 2.3.1.41, 2.3.1.85, 2.3.1.86 | CLIBASIA_02100 or CLIBASIA_01730 | -
Butyryl-[acyl-carrier protein]:malonyl-CoA C-acyltransferase(decarboxylating, oxoacyl- and enoyl-reducing) | H(+) + NADH(2-) + But-2-enoyl-[acyl-carrier protein] <-> Butyryl-[acp] + NAD(+) | intracellular | 1.3.1.9, 2.3.1.86 | CLIBASIA_01735 or CLIBASIA_05365 | -
Octanoyl-[acyl-carrier protein]:malonyl-[acyl-carrier-protein] C-acyltransferase (decarboxylating) | CO(2) + 3-Oxodecanoyl-[acp] + holo-[acyl-carrier protein] <-> carboxyacetyl-[acyl-carrier protein] + octanoyl-[acyl-carrier protein] | intracellular | 2.3.1.179, 2.3.1.180, 2.3.1.41, 2.3.1.85, 2.3.1.86 | CLIBASIA_02100 or CLIBASIA_01730 | -
Malonyl-CoA:[acyl-carrier-protein] S-malonyltransferase | CoA + carboxyacetyl-[acyl-carrier protein] <-> malonyl-CoA(5-) + holo-[acyl-carrier protein] | intracellular | 2.3.1.0, 2.3.1.39, 2.3.1.85, 2.3.1.86 | CLIBASIA_02115 | -
Acetyl-CoA:carbon-dioxide ligase (ADP-forming) | H(+) + malonyl-CoA(5-) + ADP + phosphate <-> acetyl-CoA(4-) + ATP + bicarbonate | intracellular | 6.4.1.2 | CLIBASIA_00760 or CLIBASIA_00765 or CLIBASIA_02375 or CLIBASIA_03555 | -

Subsystem: Fatty acid biosynthesis